Valine, leucine and isoleucine degradation in Vibrio fischeri (strain ATCC 700601 / ES114)
Subsystem of Path2Models BMID000000141632, a genome-scale metabolic model of Vibrio fischeri (strain ATCC 700601 / ES114). It holds 17 reactions and 17 genes.
The model assigns no subsystems; reactions are grouped by the KEGG pathway of their KEGG reaction, so a group may be only a fragment of its pathway. Arrows are two-way because the pipeline did not curate directions.

- H2O + 3-methylbut-2-enoyl-CoA ⇌ 3-hydroxyisovaleryl-CoA in the intracellular. 3-Hydroxyisopentyl-CoA hydro-lyase (EC 4.2.1.17), encoded by fadB [VF_0025] or fadJ [VF_1810].
- CoA + 2-methylacetoacetyl-CoA(4-) ⇌ acetyl-CoA(4-) + propionyl-CoA(4-) in the intracellular. acetyl-CoA:propanoyl-CoA 2-C-acetyltransferase (EC 2.3.1.16, 2.3.1.9), encoded by fadA [VF_0024] or fadI [VF_1811].
- H2O + 2-methylbut-2-enoyl-CoA ⇌ (2S,3S)-3-hydroxy-2-methylbutanoyl-CoA(4-) in the intracellular. (2S,3S)-3-Hydroxy-2-methylbutanoyl-CoA hydro-liase (EC 4.2.1.17), encoded by fadB [VF_0025] or fadJ [VF_1810].
- H(+) + NADH(2-) + 2-methylacetoacetyl-CoA(4-) ⇌ (2S,3S)-3-hydroxy-2-methylbutanoyl-CoA(4-) + NAD(+) in the intracellular. (2S,3S)-3-hydroxy-2-methylbutanoyl-CoA:NAD+ oxidoreductase (EC 1.1.1.178, 1.1.1.35), encoded by fadB [VF_0025] or fadJ [VF_1810].
- H(+) + NADH(2-) + Enzyme N6-(lipoyl)lysine ⇌ dihydrolipoylprotein + NAD(+) in the intracellular. enzyme N6-(dihydrolipoyl)lysine:NAD+ oxidoreductase (EC 1.8.1.4), encoded by lpdA [VF_2178] or VF_RS11945 [VF_2301] or sucA [VF_0823] or odhB [VF_0824] or aceF [VF_2179] or aceE [VF_2181].
- dihydrolipoylprotein + 2-methylbutanoyl-CoA ⇌ CoA + [Dihydrolipoyllysine-residue (2-methylpropanoyl)transferase] S-(2-methylbutanoyl)dihydrolipoyllysine in the intracellular. (S)-2-methylbutanoyl-CoA:enzyme N6-(dihydrolipoyl)lysine S-(2-methylbutanoyl)transferase (EC 2.3.1.168), encoded by lpdA [VF_2178] or VF_RS11945 [VF_2301].
- H(+) + [Dihydrolipoyllysine-residue (2-methylpropanoyl)transferase] S-(2-methylbutanoyl)dihydrolipoyllysine + Thiamine diphosphate ⇌ 2-Methyl-1-hydroxybutyl-TPP + Enzyme N6-(lipoyl)lysine in the intracellular. R07604 (EC 1.2.4.4), encoded by lpdA [VF_2178] or VF_RS11945 [VF_2301].
- 2 H(+) + (S)-3-methyl-2-oxovalerate + Thiamine diphosphate ⇌ CO(2) + 2-Methyl-1-hydroxybutyl-TPP in the intracellular. R07603 (EC 1.2.4.4), encoded by lpdA [VF_2178] or VF_RS11945 [VF_2301].
- 3-hydroxy-2-isobutyrate + NAD(+) ⇌ H(+) + NADH(2-) + (S)-methylmalonate semialdehyde in the intracellular. 3-Hydroxy-2-methylpropanoate:NAD+ oxidoreductase (EC 1.1.1.31, 1.1.1.35), encoded by fadB [VF_0025] or fadJ [VF_1810] or VF_RS14350 [VF_A0173] or MetaCyc_GIWP_2916_MONOMER.
- 2-oxoglutarate + (S)-3-aminoisobutyric acid zwitterion ⇌ L-glutamate + (S)-methylmalonate semialdehyde in the intracellular. L-3-amino-isobutanoate:2-oxoglutarate aminotransferase (EC 2.6.1.22), encoded by MetaCyc_GIWP_2409_MONOMER.
- 3-methyl-2-oxobutanoate + L-glutamate ⇌ L-valine zwitterion + 2-oxoglutarate in the intracellular. L-Valine:2-oxoglutarate aminotransferase (EC 2.6.1.42, 2.6.1.6), encoded by VF_RS13405 [VF_2558] or VF_RS00075 [VF_0014] or VF_RS08695 [VF_1673] or MetaCyc_GIWP_2722_MONOMER.
- 2-oxoglutarate + L-isoleucine zwitterion ⇌ (S)-3-methyl-2-oxovalerate + L-glutamate in the intracellular. L-Isoleucine:2-oxoglutarate aminotransferase (EC 2.6.1.42, 2.6.1.67), encoded by VF_RS13405 [VF_2558] or MetaCyc_GIWP_2722_MONOMER.
- H2O + L-isoleucine zwitterion + dioxygen ⇌ NH4(+) + hydrogen peroxide + (S)-3-methyl-2-oxovalerate in the intracellular. L-Isoleucine:oxygen oxidoreductase (deaminating) (EC 1.4.3.2), encoded by VF_RS13405 [VF_2558].
- H(+) + NADH(2-) + NH4(+) + 4-methyl-2-oxopentanoate ⇌ L-leucine zwitterion + H2O + NAD(+) in the intracellular. L-leucine:NAD+ oxidoreductase (deaminating) (EC 1.4.1.9), encoded by VF_RS13405 [VF_2558].
- 4-methyl-2-oxopentanoate + L-glutamate ⇌ L-leucine zwitterion + 2-oxoglutarate in the intracellular. L-Leucine:2-oxoglutarate aminotransferase (EC 2.6.1.42, 2.6.1.6, 2.6.1.67), encoded by VF_RS13405 [VF_2558] or MetaCyc_GIWP_2722_MONOMER.
- H(+) + NADH(2-) + NH4(+) + 3-methyl-2-oxobutanoate ⇌ L-valine zwitterion + H2O + NAD(+) in the intracellular. L-Valine:NAD+ oxidoreductase(deaminating) (EC 1.4.1.23, 1.4.1.9), encoded by VF_RS00075 [VF_0014] or VF_RS08695 [VF_1673] or VF_RS13405 [VF_2558].
- H2O + methacrylyl-CoA ⇌ (S)-3-hydroxyisobutyryl-CoA in the intracellular. (S)-3-Hydroxyisobutyryl-CoA hydro-lyase (EC 4.2.1.17), encoded by fadB [VF_0025] or fadJ [VF_1810].

Genes: lpdA, VF_RS11945, sucA, odhB, aceF, aceE, fadB, fadJ, VF_RS13405, VF_RS00075, VF_RS08695, MetaCyc_GIWP_2722_MONOMER, fadA, fadI, VF_RS14350, MetaCyc_GIWP_2916_MONOMER, MetaCyc_GIWP_2409_MONOMER